Pathway: Sulfur cycle - Paenibacillus dendritiformis
KEGG pathway pdy01320
Organism: Paenibacillus dendritiformis (Prokaryotes > Bacteria > Bacilli > Paenibacillus)
The steps and any description are KEGG's general ones. This genome's genes are matched to them by orthology.
Only part of this genome's gene assignments is listed here.
Class: Pathway map

Assimilatory sulfate reduction, sulfate => H2S (module M00176, partly present)
Step 1: Sulfate => Adenylyl sulfate. ATP + Sulfate <=> Diphosphate + Adenylyl sulfate (R00529, EC 2.7.7.4). Catalysed by sulfate adenylyltransferase: sat (QJQ58_25800).
Step 2: Adenylyl sulfate => 3'-Phosphoadenylyl sulfate. ATP + Adenylyl sulfate <=> ADP + 3'-Phosphoadenylyl sulfate (R00509, EC 2.7.1.25). Catalysed by adenylylsulfate kinase: cysC (QJQ58_27535).
Step 3: 3'-Phosphoadenylyl sulfate => Sulfite. Thioredoxin + 3'-Phosphoadenylyl sulfate <=> Thioredoxin disulfide + Sulfite + Adenosine 3',5'-bisphosphate (R02021, EC 1.8.4.8). Catalysed by phosphoadenosine phosphosulfate reductase: QJQ58_25795.
Step 4: Sulfite => Hydrogen sulfide. Reaction R00858 or R00859.

Further reactions
* Hydrogen sulfide => L-Cysteine. O-Acetyl-L-serine + Hydrogen sulfide <=> L-Cysteine + Acetate (R00897, EC 2.5.1.47). Catalysed by cysteine synthase: cysK (QJQ58_22390).

Modules complete in this genome
* Cysteine biosynthesis, serine => cysteine (M00021)
